iCce806 (desmondlun/MOST): Transport
Organism: an organism or community that the file does not name
41 reactions and 83 genes.

reaction | equation | compartment | EC | gene rule | PMID
N acetyl D mannosamine proton symport | N Acetyl D mannosamine [extracellular] + H [extracellular] → N Acetyl D mannosamine [cytosol] + H+ [cytosol] | several | - | - | -
arsenite transporter via uniport | Arsenite [cytosol] → Arsenite [extracellular] | several | - | (cce_3000) or (cce_0065) | -
Arsenite transporting ATPase | Arsenite [cytosol] + ATP [cytosol] + H2O [cytosol] → ADP [cytosol] + Arsenite [extracellular] + H+ [cytosol] + Phosphate [cytosol] | several | 3.6.3.16 | cce_4475 | -
L asparagine transport via proton symport | L Asparagine [extracellular] + H [extracellular] → L Asparagine [cytosol] + H+ [cytosol] | several | - | - | -
L aspartate transport via proton symport | L Aspartate [extracellular] + H [extracellular] → L Aspartate [cytosol] + H+ [cytosol] | several | - | - | -
CO2 transport out via diffusion | CO2 [extracellular] ⇌ CO2 [cytosol] | several | - | - | -
Cobalt transport via ABC system | ATP [cytosol] + Co2 [extracellular] + H2O [cytosol] → ADP [cytosol] + Co2+ [cytosol] + H+ [cytosol] + Phosphate [cytosol] | several | - | cce_0342 and cce_1531 and cce_4071 | -
cobalt transport in out via permease no H | Co2+ [cytosol] ⇌ Co2 [extracellular] | several | - | (cce_2010) or (cce_0544) | -
Copper export via ATPase | ATP [cytosol] + Cu2+ [cytosol] + H2O [cytosol] → ADP [cytosol] + Cu2 [extracellular] + H+ [cytosol] + Phosphate [cytosol] | several | - | (cce_1700) or (cce_4385) or (cce_1917) or (cce_1010) | -
ethanol transport in out via diffusion | Ethanol [extracellular] ⇌ Ethanol [cytosol] | several | - | - | -
iron II transport via ABC system | ATP [cytosol] + Fe2 [extracellular] + H2O [cytosol] → ADP [cytosol] + Fe2+ [cytosol] + H+ [cytosol] + Phosphate [cytosol] | several | - | (cce_0575) or (cce_0032) | -
iron III transport via ABC system | ATP [cytosol] + Fe3 [extracellular] + H2O [cytosol] → ADP [cytosol] + Fe3+ [cytosol] + H+ [cytosol] + Phosphate [cytosol] | several | - | cce_3801 and cce_2632 and cce_2054 | -
formate transport via diffusion | Formate [extracellular] ⇌ Formate [cytosol] | several | - | - | -
L glutamine transport via ABC system | ATP [cytosol] + L Glutamine [extracellular] + H2O [cytosol] → ADP [cytosol] + L Glutamine [cytosol] + H+ [cytosol] + Phosphate [cytosol] | several | - | cce_4577 | -
glycerol transport in out via diffusion reversible | Glycerol [cytosol] ⇌ Glycerol [extracellular] | several | - | - | -
H2O transport via diffusion | H2O [extracellular] ⇌ H2O [cytosol] | several | - | - | -
hydrogen_transport | H2 [cytosol] ⇌ H2 [extracellular] | several | - | - | -
Sodium dependent bicarbonate transport | Bicarbonate [extracellular] + Sodium [extracellular] → Bicarbonate [cytosol] + Sodium [cytosol] | several | - | cce_2939 | -
Bicarbonate transport system via ABC transporter | ATP [cytosol] + H2O [cytosol] + Bicarbonate [extracellular] → ADP [cytosol] + H+ [cytosol] + Bicarbonate [cytosol] + Phosphate [cytosol] | several | - | cce_0303 and cce_0304 and cce_0305 and cce_0302 | -
potassium transport out via proton antiport | H [extracellular] + K+ [cytosol] → H+ [cytosol] + K [extracellular] | several | - | (cce_3637) or (cce_0091) | -
potassium irreversible transport via proton symporter | H [extracellular] + K [extracellular] → H+ [cytosol] + K+ [cytosol] | several | - | cce_0389 | -
potassium transport via voltage gated ion channel | K [extracellular] ⇌ K+ [cytosol] | several | - | cce_2439 | -
magnesium transport in out via permease no H | Mg [cytosol] ⇌ Mg [extracellular] | several | - | (cce_2697) or (cce_0544) | -
manganese transport via ABC system | ATP [cytosol] + H2O [cytosol] + Mn2 [extracellular] → ADP [cytosol] + H+ [cytosol] + Mn2+ [cytosol] + Phosphate [cytosol] | several | - | (cce_1240 and cce_1242 and cce_1241) or (cce_1485 and cce_1486 and cce_1484) | -
molybdate transport via ABC system | ATP [cytosol] + H2O [cytosol] + Molybdate [extracellular] → ADP [cytosol] + H+ [cytosol] + Molybdate [cytosol] + Phosphate [cytosol] | several | - | cce_0578 and cce_0847 and cce_0844 | -
nitrogen transport diffusion | N2 [extracellular] ⇌ N2 [cytosol] | several | - | - | -
sodium transport out via proton antiport | H [extracellular] + Sodium [cytosol] → H+ [cytosol] + Sodium [extracellular] | several | - | (cce_1688) or (cce_1996) or (cce_4053) or (cce_1895) or (cce_4584) or (cce_2737) or (cce_2468) or (cce_4704) | -
ammonium transport via diffusion | Ammonium [extracellular] ⇌ Ammonium [cytosol] | several | - | (cce_3261) or (cce_1619) | -
nickel transport via ABC system | ATP [cytosol] + H2O [cytosol] + Ni2 [extracellular] → ADP [cytosol] + H+ [cytosol] + Ni2+ [cytosol] + Phosphate [cytosol] | several | - | cce_0342 and cce_1531 and cce_4071 | -
nitrite transport in via proton symport reversible | H [extracellular] + Nitrite [extracellular] ⇌ H+ [cytosol] + Nitrite [cytosol] | several | - | cce_1222 | -
nitrate transport in via proton symport | H [extracellular] + Nitrate [extracellular] ⇌ H+ [cytosol] + Nitrate [cytosol] | several | - | cce_1222 | -
O2 transport in via diffusion | O2 [extracellular] ⇌ O2 [cytosol] | several | - | - | -
phosphate transport via ABC system | ATP [cytosol] + H2O [cytosol] + Phosphate [extracellular] → ADP [cytosol] + H+ [cytosol] + 2 Phosphate [cytosol] | several | - | (cce_5197 and cce_1165 and cce_3984 and cce_1859 and cce_5189 and cce_0884 and cce_0887 and cce_1164 and cce_5190 and cce_3982 and cce_1139 and cce_0885 and cce_0882) or (cce_1165 and cce_1164 and cce_1163 and cce_1166) or (cce_0884 and cce_0885 and cce_0883 and cce_0886) | -
Na Proline L symporter | Sodium [extracellular] + L Proline [extracellular] → Sodium [cytosol] + L Proline [cytosol] | several | - | cce_3119 | -
sulfate transport in via proton symport | H [extracellular] + Sulfate [extracellular] → H+ [cytosol] + Sulfate [cytosol] | several | - | (cce_0825) or (cce_3483) or (cce_1689) | -
sulfate transport via ABC system | ATP [cytosol] + H2O [cytosol] + Sulfate [extracellular] → ADP [cytosol] + H+ [cytosol] + Phosphate [cytosol] + Sulfate [cytosol] | several | - | cce_3826 and cce_3830 and cce_3828 and cce_3827 | -
tungstate_transporter | ATP [cytosol] + H2O [cytosol] + tungstate [extracellular] ⇌ ADP [cytosol] + H+ [cytosol] + Phosphate [cytosol] + tungstate [cytosol] | several | - | cce_3016 | -
zinc transport in via ABC system | ATP [cytosol] + H2O [cytosol] + Zinc [extracellular] → ADP [cytosol] + H+ [cytosol] + Phosphate [cytosol] + Zinc [cytosol] | several | - | (cce_2961 and cce_2963 and cce_2962) or (cce_4861 and cce_4860 and cce_4862) | -
calcium transport via ABC system | ATP [cytosol] + Calcium [extracellular] + H2O [cytosol] → ADP [cytosol] + Calcium [cytosol] + H+ [cytosol] + Phosphate [cytosol] | several | - | cce_0846 | -
calcium efflux via ABC system | ATP [cytosol] + Calcium [cytosol] + H2O [cytosol] → ADP [cytosol] + Calcium [extracellular] + H+ [cytosol] + Phosphate [cytosol] | several | - | cce_3916 | -
calcium transport out via proton antiporter | Calcium [cytosol] + H [extracellular] → Calcium [extracellular] + H+ [cytosol] | several | - | cce_1760 | -